L-aspartate degradation I in an organism or community that the file does not name
Subsystem of Rectum.out.p_ctg.gfa.seq.fa.len.linear.fa.bin.721 (ParkinsonLab/ChickenGIT_modeling), a genome-scale metabolic model of an organism or community that the file does not name. It holds 7 reactions and 1 gene.

reaction | equation | compartment | EC | gene rule | PMID
L-Aspartate:2-oxoglutarate aminotransferase | 2-Oxoglutarate + L-Aspartate <=> L-Glutamate + Oxaloacetate | cytosol | 2.6.1.1 | sequence_2_1143315_1142176 | -
L-Phenylalanine:2-oxoglutarate aminotransferase | 2-Oxoglutarate + L-Phenylalanine <=> L-Glutamate + Phenylpyruvate | cytosol | 2.6.1.1, 2.6.1.57, 2.6.1.27 | sequence_2_1143315_1142176 | -
L-Tyrosine:2-oxoglutarate aminotransferase | 2-Oxoglutarate + L-Tyrosine <=> L-Glutamate + p-hydroxyphenylpyruvate | cytosol | 2.6.1.1 | sequence_2_1143315_1142176 | -
L-Cysteine:2-oxoglutarate aminotransferase | 2-Oxoglutarate + L-Cysteine <=> L-Glutamate + Mercaptopyruvate | cytosol | 2.6.1.1 | sequence_2_1143315_1142176 | -
L-Cysteate:2-oxoglutarate aminotransferase | 2-Oxoglutarate + L-Cysteate <=> L-Glutamate + 3-Sulfopyruvate | cytosol | 2.6.1.1 | sequence_2_1143315_1142176 | -
3-Sulfino-L-alanine:2-oxoglutarate aminotransferase | 2-Oxoglutarate + 3-Sulfinoalanine <=> L-Glutamate + 3-Sulfinopyruvate | cytosol | 2.6.1.1 | sequence_2_1143315_1142176 | -
L-erythro-4-Hydroxyglutamate:2-oxoglutarate aminotransferase | 2-Oxoglutarate + (2S,4R)-2-amino-4-hydroxypentanedioate <=> L-Glutamate + (2R)-2-hydroxy-4-oxopentanedioate | cytosol | 2.6.1.1 | sequence_2_1143315_1142176 | -